Glycerophospholipid metabolism in Pediococcus pentosaceus ATCC 25745
Subsystem of AGORA2 Pediococcus pentosaceus ATCC 25745, a genome-scale metabolic model of Pediococcus pentosaceus ATCC 25745, version 2.01. It holds 115 reactions and 19 genes.
Reactions are grouped by the subsystem they have in other AGORA2 strains.

1. 1,3-propanediol dehydrogenase, reversible, EC 1.1.1.202
   3-Hydroxypropanal + H+ + NADH ⇌ Propane-1,3-diol + NAD+  (cytoplasm)
   Genes: g.647.peg.476 or g.647.peg.476

2. 14-methyl-hexa-decanoyl-ACP[acyl-carrier-protein] transferase, EC 2.3.1.180
   14-methyl-hexa-decanoyl-ACP + CoA ⇌ acyl carrier protein + fa12coa,Anteiso-C17:0 CoA Anteisoheptadecanoyl-CoA  (cytoplasm)
   Genes: g.647.peg.1701

3. 2-methylbutanoyl-CoA[acyl-carrier-protein] transferase, EC 2.3.1.180
   2-methylbutanoyl-CoA(4-) + acyl carrier protein ⇌ 2-methylbutanoyl-ACP,2-methylbutyryl-ACP + CoA  (cytoplasm)
   Genes: g.647.peg.1701

4. 12-methyl-tetra-decanoyl-ACP[acyl-carrier-protein] transferase, EC 2.3.1.180
   12-methyl-tetra-decanoyl-ACP + CoA ⇌ acyl carrier protein + fa4coa,Anteiso-C15:0 CoA Anteisopentadecanoyl-CoA  (cytoplasm)
   Genes: g.647.peg.1701

5. 2-methylpropionyl-CoA[acyl-carrier-protein] transferase, EC 2.3.1.180
   acyl carrier protein + isobutyryl-CoA(4-) ⇌ 2-methylpropionyl-ACP,isobutyryl-ACP + CoA  (cytoplasm)
   Genes: g.647.peg.1701

6. 14-methyl-pentadecanoyl-ACP[acyl-carrier-protein] transferase, EC 2.3.1.180
   14-methyl-pentadecanoyl-ACP + CoA ⇌ acyl carrier protein + fa6coa,Iso-C16:0 CoA Isohexadecanoyl-CoA  (cytoplasm)
   Genes: g.647.peg.1701

7. 15-methyl-hexa-decanoyl-ACP[acyl-carrier-protein] transferase, EC 2.3.1.180
   15-methyl-hexa-decanoyl-ACP + CoA ⇌ acyl carrier protein + fa11coa, Iso-C17:0 CoA Isoheptadecanoyl-CoA  (cytoplasm)
   Genes: g.647.peg.1701

8. 13-methyl-tetra-decanoyl-ACP[acyl-carrier-protein] transferase, EC 2.3.1.180
   13-methyl-tetra-decanoyl-ACP + CoA ⇌ acyl carrier protein + fa3coa,Iso-C15:0 CoA Isopentadecanoyl-CoA  (cytoplasm)
   Genes: g.647.peg.1701

9. 12-methyl-tridecanoyl-ACP[acyl-carrier-protein] transferase, EC 2.3.1.180
   12-methyl-tridecanoyl-ACP + CoA ⇌ acyl carrier protein + fa1coa,Iso-C14:0 CoA Isotetradecanoyl-CoA  (cytoplasm)
   Genes: g.647.peg.1701

10. 3-methylbutanoyl-CoA[acyl-carrier-protein] transferase, EC 2.3.1.180
   acyl carrier protein + Isovaleryl-CoA ⇌ 3-methylbutanoyl-ACP,isovaleryl-ACP + CoA  (cytoplasm)
   Genes: g.647.peg.1701

11. hexadecanoyl-ACP[acyl-carrier-protein] transferase, EC 2.3.1.180
   CoA + Palmitoyl-ACP (n-C16:0ACP) ⇌ acyl carrier protein + Palmitoyl-CoA (n-C16:0CoA)  (cytoplasm)
   Genes: g.647.peg.1701

12. stearyl-ACP[acyl-carrier-protein] transferase, EC 2.3.1.180
   CoA + Octadecanoyl-ACP (n-C18:0ACP) ⇌ acyl carrier protein + Stearoyl-CoA (n-C18:0CoA)  (cytoplasm)
   Genes: g.647.peg.1701

13. tetradecanoyl-ACP[acyl-carrier-protein] transferase, EC 2.3.1.180
   CoA + Myristoyl-ACP (n-C14:0ACP) ⇌ acyl carrier protein + Tetradecanoyl-CoA (n-C14:0CoA)  (cytoplasm)
   Genes: g.647.peg.1701

14. myristoyl-1-acylglycerol-3-phosphate O-acyltransferase, EC 2.3.1.51
   1-tetradecanoyl-sn-glycerol 3-phosphate + Tetradecanoyl-CoA (n-C14:0CoA) → CoA + 1,2-ditetradecanoyl-sn-glycerol 3-phosphate  (cytoplasm)
   Genes: g.647.peg.1527

15. CDP-diacylglycerol synthetase (n-C14:0), EC 2.7.7.41
   CTP + H+ + 1,2-ditetradecanoyl-sn-glycerol 3-phosphate → CDP-1,2-ditetradecanoylglycerol + Diphosphate  (cytoplasm)
   Genes: g.647.peg.1481

16. Phosphatidylglycerol synthase (n-C14:0), EC 2.7.8.5
   CDP-1,2-ditetradecanoylglycerol + Glycerol 3-phosphate → CMP + H+ + Phosphatidylglycerophosphate (ditetradecanoyl, n-C14:0)  (cytoplasm)
   Genes: g.647.peg.146

17. stearoyl-1-acylglycerol-3-phosphate O-acyltransferase, EC 2.3.1.51
   1-octadecanoyl-sn-glycerol 3-phosphate + Stearoyl-CoA (n-C18:0CoA) → CoA + 1,2-dioctadecanoyl-sn-glycerol 3-phosphate  (cytoplasm)
   Genes: g.647.peg.1527

18. CDP-diacylglycerol synthetase (n-C18:0), EC 2.7.7.41
   CTP + H+ + 1,2-dioctadecanoyl-sn-glycerol 3-phosphate → CDP-1,2-dioctadecanoylglycerol + Diphosphate  (cytoplasm)
   Genes: g.647.peg.1481

19. Phosphatidylglycerol synthase (n-C18:0), EC 2.7.8.5
   CDP-1,2-dioctadecanoylglycerol + Glycerol 3-phosphate → CMP + H+ + Phosphatidylglycerophosphate (dioctadecanoyl, n-C18:0)  (cytoplasm)
   Genes: g.647.peg.146

20. phosphatidylglycerol phosphate phosphatase (n-C18:0), EC 3.1.3.27
   H2O + Phosphatidylglycerophosphate (dioctadecanoyl, n-C18:0) → Phosphatidylglycerol (dioctadecanoyl, n-C18:0) + phosphate  (cytoplasm)

21. stearoyl-cardiolipin synthase, EC 2.7.8.-
   2 Phosphatidylglycerol (dioctadecanoyl, n-C18:0) ⇌ cardiolipin (tetraoctadecanoyl, n-C18:0) + Glycerol  (cytoplasm)
   Genes: g.647.peg.201 or g.647.peg.697

22. myristoyl-cardiolipin synthase, EC 2.7.8.-
   2 Phosphatidylglycerol (ditetradecanoyl, n-C14:0) ⇌ cardiolipin (tetratetradecanoyl, n-C14:0) + Glycerol  (cytoplasm)
   Genes: g.647.peg.697 or g.647.peg.201

23. palmitoyl-cardiolipin synthase, EC 2.7.8.-
   2 Phosphatidylglycerol (dihexadecanoyl, n-C16:0) ⇌ cardiolipin (tetrahexadecanoyl, n-C16:0) + Glycerol  (cytoplasm)
   Genes: g.647.peg.201 or g.647.peg.697

24. anteisopentadecanoyl-cardiolipin synthase, EC 2.7.8.-
   2 Phosphatidylglycerol (12-methyl-tetradecanoyl, anteiso-C15) ⇌ cardiolipin (12-methyl-tetradecanoyl, anteiso-C15) + Glycerol  (cytoplasm)
   Genes: g.647.peg.697 or g.647.peg.201

25. anteisoheptadecanoyl-cardiolipin synthase, EC 2.7.8.-
   2 Phosphatidylglycerol (14-methyl-hexadecanoyl, anteiso-C17) ⇌ cardiolipin (14-methyl-hexadecanoyl, anteiso-C17) + Glycerol  (cytoplasm)
   Genes: g.647.peg.697 or g.647.peg.201

26. isotetradecanoyl-cardiolipin synthase, EC 2.7.8.-
   2 Phosphatidylglycerol (12-methyltridecanoyl, iso-C14) ⇌ cardiolipin (12-methyl-tridecanoyl, iso-C14) + Glycerol  (cytoplasm)
   Genes: g.647.peg.201 or g.647.peg.697

27. isopentadecanoyl-cardiolipin synthase, EC 2.7.8.-
   2 Phosphatidylglycerol (13-methyltetradecanoyl, iso-C15) ⇌ cardiolipin (13-methyl-tetradecanoyl, iso-C15) + Glycerol  (cytoplasm)
   Genes: g.647.peg.201 or g.647.peg.697

28. isohexadecanoyl-cardiolipin synthase, EC 2.7.8.-
   2 Phosphatidylglycerol (14-methylpentadecanoyl, iso-C16) ⇌ cardiolipin (14-methyl-pentadecanoyl, iso-C16) + Glycerol  (cytoplasm)
   Genes: g.647.peg.697 or g.647.peg.201

29. isoheptadecanoyl-cardiolipin synthase, EC 2.7.8.-
   2 Phosphatidylglycerol (15-methyl-hexadecanoyl, iso-C17) ⇌ cardiolipin (15-methyl-hexadecanoyl, iso-C17) + Glycerol  (cytoplasm)
   Genes: g.647.peg.697 or g.647.peg.201

30. Glycerol Kinase, EC 2.7.1.30
   ATP + Glycerol → ADP + Glycerol 3-phosphate + H+  (cytoplasm)
   Genes: g.647.peg.966

31. glycerol-3-phosphate acyltransferase (C12:0), EC 2.3.1.15
   Dodecanoyl-ACP (n-C12:0ACP) + Glycerol 3-phosphate → 1-acyl-sn-glycerol 3-phosphate(2-) + acyl carrier protein  (cytoplasm)
   Genes: g.647.peg.1267 and g.647.peg.1735

32. 1-tetradecanoyl-sn-glycerol 3-phosphate O-acyltransferase (n-C12:0), EC 2.3.1.51
   1-acyl-sn-glycerol 3-phosphate(2-) + Dodecanoyl-ACP (n-C12:0ACP) → acyl carrier protein + 1,2-didodecanoyl-sn-glycerol 3-phosphate  (cytoplasm)
   Genes: g.647.peg.1527

33. CDP-diacylglycerol synthetase (n-C12:0), EC 2.7.7.41
   CTP + H+ + 1,2-didodecanoyl-sn-glycerol 3-phosphate → CDP-1,2-didodecanoylglycerol + Diphosphate  (cytoplasm)
   Genes: g.647.peg.1481

34. Phosphatidylglycerol synthase (n-C12:0), EC 2.7.8.5
   CDP-1,2-didodecanoylglycerol + Glycerol 3-phosphate → CMP + H+ + Phosphatidylglycerophosphate (didodecanoyl, n-C12:0)  (cytoplasm)
   Genes: g.647.peg.146

35. glycerol-3-phosphate acyltransferase (C14:0), EC 2.3.1.15
   Glycerol 3-phosphate + Myristoyl-ACP (n-C14:0ACP) → 1-tetradecanoyl-sn-glycerol 3-phosphate + acyl carrier protein  (cytoplasm)
   Genes: g.647.peg.1267 and g.647.peg.1735

36. 1-tetradecanoyl-sn-glycerol 3-phosphate O-acyltransferase (n-C14:0), EC 2.3.1.51
   1-tetradecanoyl-sn-glycerol 3-phosphate + Myristoyl-ACP (n-C14:0ACP) → acyl carrier protein + 1,2-ditetradecanoyl-sn-glycerol 3-phosphate  (cytoplasm)
   Genes: g.647.peg.1527

37. glycerol-3-phosphate acyltransferase (C14:1), EC 2.3.1.15
   Glycerol 3-phosphate + cis-tetradec-7-enoyl-[acyl-carrier protein] (n-C14:1) → 1-tetradec-7-enoyl-sn-glycerol 3-phosphate + acyl carrier protein  (cytoplasm)
   Genes: g.647.peg.1735 and g.647.peg.1267

38. 1-tetradec-7-enoyl-sn-glycerol 3-phosphate O-acyltransferase (n-C14:1), EC 2.3.1.51
   1-tetradec-7-enoyl-sn-glycerol 3-phosphate + cis-tetradec-7-enoyl-[acyl-carrier protein] (n-C14:1) → acyl carrier protein + 1,2-ditetradec-7-enoyl-sn-glycerol 3-phosphate  (cytoplasm)
   Genes: g.647.peg.1527

39. CDP-diacylglycerol synthetase (n-C14:1), EC 2.7.7.41
   CTP + H+ + 1,2-ditetradec-7-enoyl-sn-glycerol 3-phosphate → CDP-1,2-ditetradec-7-enoylglycerol + Diphosphate  (cytoplasm)
   Genes: g.647.peg.1481

40. Phosphatidylglycerol synthase (n-C14:1), EC 2.7.8.5
   CDP-1,2-ditetradec-7-enoylglycerol + Glycerol 3-phosphate → CMP + H+ + Phosphatidylglycerophosphate (ditetradec-7-enoyl, n-C14:1)  (cytoplasm)
   Genes: g.647.peg.146

41. glycerol-3-phosphate acyltransferase (C16:0), EC 2.3.1.15
   Glycerol 3-phosphate + Palmitoyl-ACP (n-C16:0ACP) → 1-hexadecanoyl-sn-glycerol 3-phosphate + acyl carrier protein  (cytoplasm)
   Genes: g.647.peg.1735 and g.647.peg.1267

42. palmitoyl-1-acylglycerol-3-phosphate O-acyltransferase, EC 2.3.1.51
   1-hexadecanoyl-sn-glycerol 3-phosphate + Palmitoyl-CoA (n-C16:0CoA) → CoA + 1,2-dihexadecanoyl-sn-glycerol 3-phosphate  (cytoplasm)
   Genes: g.647.peg.1527

43. CDP-diacylglycerol synthetase (n-C16:0), EC 2.7.7.41
   CTP + H+ + 1,2-dihexadecanoyl-sn-glycerol 3-phosphate → CDP-1,2-dihexadecanoylglycerol + Diphosphate  (cytoplasm)
   Genes: g.647.peg.1481

44. Phosphatidylglycerol synthase (n-C16:0), EC 2.7.8.5
   CDP-1,2-dihexadecanoylglycerol + Glycerol 3-phosphate → CMP + H+ + Phosphatidylglycerophosphate (dihexadecanoyl, n-C16:0)  (cytoplasm)
   Genes: g.647.peg.146

45. 1-hexadecanoyl-sn-glycerol 3-phosphate O-acyltransferase (n-C16:0), EC 2.3.1.51
   1-hexadecanoyl-sn-glycerol 3-phosphate + Palmitoyl-ACP (n-C16:0ACP) → acyl carrier protein + 1,2-dihexadecanoyl-sn-glycerol 3-phosphate  (cytoplasm)
   Genes: g.647.peg.1527

46. glycerol-3-phosphate acyltransferase (C16:1), EC 2.3.1.15
   Glycerol 3-phosphate + cis-hexadec-9-enoyl-[acyl-carrier protein] (n-C16:1) → 1-hexadec-9-enoyl-sn-glycerol 3-phosphate + acyl carrier protein  (cytoplasm)
   Genes: g.647.peg.1267 and g.647.peg.1735

47. 1-hexadec-7-enoyl-sn-glycerol 3-phosphate O-acyltransferase (n-C16:1), EC 2.3.1.51
   1-hexadec-9-enoyl-sn-glycerol 3-phosphate + cis-hexadec-9-enoyl-[acyl-carrier protein] (n-C16:1) → acyl carrier protein + 1,2-dihexadec-9-enoyl-sn-glycerol 3-phosphate  (cytoplasm)
   Genes: g.647.peg.1527

48. CDP-diacylglycerol synthetase (n-C16:1), EC 2.7.7.41
   CTP + H+ + 1,2-dihexadec-9-enoyl-sn-glycerol 3-phosphate → CDP-1,2-dihexadec-9-enoylglycerol + Diphosphate  (cytoplasm)
   Genes: g.647.peg.1481

49. Phosphatidylglycerol synthase (n-C16:1), EC 2.7.8.5
   CDP-1,2-dihexadec-9-enoylglycerol + Glycerol 3-phosphate → CMP + H+ + Phosphatidylglycerophosphate (dihexadec-9-enoyl, n-C16:1)  (cytoplasm)
   Genes: g.647.peg.146

50. glycerol-3-phosphate acyltransferase (C18:0), EC 2.3.1.15
   Glycerol 3-phosphate + Octadecanoyl-ACP (n-C18:0ACP) → 1-octadecanoyl-sn-glycerol 3-phosphate + acyl carrier protein  (cytoplasm)
   Genes: g.647.peg.1267 and g.647.peg.1735

51. 1-octadecanoyl-sn-glycerol 3-phosphate O-acyltransferase (n-C18:0), EC 2.3.1.51
   1-octadecanoyl-sn-glycerol 3-phosphate + Octadecanoyl-ACP (n-C18:0ACP) → acyl carrier protein + 1,2-dioctadecanoyl-sn-glycerol 3-phosphate  (cytoplasm)
   Genes: g.647.peg.1527

52. Phosphatidate phosphatase (n-C18:0), EC 3.1.3.4
   H2O + 1,2-dioctadecanoyl-sn-glycerol 3-phosphate → 1,2-Diacyl-sn-glycerol (dioctadecanoyl, n-C18:0) + phosphate  (cytoplasm)

53. diacylglycerol kinase (n-C18:0), EC 2.7.1.107
   1,2-Diacyl-sn-glycerol (dioctadecanoyl, n-C18:0) + ATP → ADP + H+ + 1,2-dioctadecanoyl-sn-glycerol 3-phosphate  (cytoplasm)
   Genes: g.647.peg.742

54. glycerol-3-phosphate acyltransferase (C18:1), EC 2.3.1.15
   Glycerol 3-phosphate + cis-octadec-11-enoyl-[acyl-carrier protein] (n-C18:1) → 1-octadec-11-enoyl-sn-glycerol 3-phosphate + acyl carrier protein  (cytoplasm)
   Genes: g.647.peg.1735 and g.647.peg.1267

55. 1-octadec-7-enoyl-sn-glycerol 3-phosphate O-acyltransferase (n-C18:1), EC 2.3.1.51
   1-octadec-11-enoyl-sn-glycerol 3-phosphate + cis-octadec-11-enoyl-[acyl-carrier protein] (n-C18:1) → acyl carrier protein + 1,2-dioctadec-11-enoyl-sn-glycerol 3-phosphate  (cytoplasm)
   Genes: g.647.peg.1527

56. CDP-diacylglycerol synthetase (n-C18:1), EC 2.7.7.41
   CTP + H+ + 1,2-dioctadec-11-enoyl-sn-glycerol 3-phosphate → CDP-1,2-dioctadec-11-enoylglycerol + Diphosphate  (cytoplasm)
   Genes: g.647.peg.1481

57. Phosphatidylglycerol synthase (n-C18:1), EC 2.7.8.5
   CDP-1,2-dioctadec-11-enoylglycerol + Glycerol 3-phosphate → CMP + H+ + Phosphatidylglycerophosphate (dioctadec-11-enoyl, n-C18:1)  (cytoplasm)
   Genes: g.647.peg.146

58. anteisopentadecanoyl-glycerol-3-phosphate O-acyltransferase, EC 2.3.1.15
   fa4coa,Anteiso-C15:0 CoA Anteisopentadecanoyl-CoA + Glycerol 3-phosphate + H+ → 1-anteisopentadecanoyl-sn-glycerol 3-phosphate (12-methyl-tetradecanoyl, anteiso-C15) + CoA  (cytoplasm)
   Genes: g.647.peg.1267 and g.647.peg.1735

59. anteisopentadecanoyl-1-acylglycerol-3-phosphate O-acyltransferase, EC 2.3.1.51
   1-anteisopentadecanoyl-sn-glycerol 3-phosphate (12-methyl-tetradecanoyl, anteiso-C15) + fa4coa,Anteiso-C15:0 CoA Anteisopentadecanoyl-CoA → CoA + H+ + 1,2-dianteisopentadecanoyl-sn-glycerol 3-phosphate (12-methyl-tetradecanoyl, anteiso-C15)  (cytoplasm)
   Genes: g.647.peg.1527

60. anteisopentadecanoyl-phosphatidate cytidylyltransferase, EC 2.7.7.41
   CTP + H+ + 1,2-dianteisopentadecanoyl-sn-glycerol 3-phosphate (12-methyl-tetradecanoyl, anteiso-C15) → CDP-1,2-dianteisopentadecanoylglycerol (12-methyl-tetradecanoyl, anteiso-C15) + Diphosphate  (cytoplasm)
   Genes: g.647.peg.1481

61. anteisopentadecanoyl-CDPdiacylglycerolsn-glycerol-3-phosphate 3-phosphatidyltransferase, EC 2.7.8.5
   CDP-1,2-dianteisopentadecanoylglycerol (12-methyl-tetradecanoyl, anteiso-C15) + Glycerol 3-phosphate → CMP + H+ + Phosphatidylglycerophosphate (12-methyl-tetradecanoyl, anteiso-C15)  (cytoplasm)
   Genes: g.647.peg.146

62. anteisoheptadecanoyl-glycerol-3-phosphate O-acyltransferase, EC 2.3.1.15
   fa12coa,Anteiso-C17:0 CoA Anteisoheptadecanoyl-CoA + Glycerol 3-phosphate → 1-anteisoheptadecanoyl-sn-glycerol 3-phosphate (14-methyl-hexadecanoyl, anteiso-C17) + CoA  (cytoplasm)
   Genes: g.647.peg.1735 and g.647.peg.1267

63. anteisoheptadecanoyl-1-acylglycerol-3-phosphate O-acyltransferase, EC 2.3.1.51
   1-anteisoheptadecanoyl-sn-glycerol 3-phosphate (14-methyl-hexadecanoyl, anteiso-C17) + fa12coa,Anteiso-C17:0 CoA Anteisoheptadecanoyl-CoA → CoA + 1,2-dianteisoheptadecanoyl-sn-glycerol 3-phosphate (14-methyl-hexadecanoyl, anteiso-C17)  (cytoplasm)
   Genes: g.647.peg.1527

64. anteisoheptadecanoyl-phosphatidate cytidylyltransferase, EC 2.7.7.41
   CTP + H+ + 1,2-dianteisoheptadecanoyl-sn-glycerol 3-phosphate (14-methyl-hexadecanoyl, anteiso-C17) → CDP-1,2-dianteisoheptadecanoylglycerol (14-methyl-hexadecanoyl, anteiso-C17) + Diphosphate  (cytoplasm)
   Genes: g.647.peg.1481

65. anteisoheptadecanoyl-CDPdiacylglycerolsn-glycerol-3-phosphate 3-phosphatidyltransferase, EC 2.7.8.5
   CDP-1,2-dianteisoheptadecanoylglycerol (14-methyl-hexadecanoyl, anteiso-C17) + Glycerol 3-phosphate → CMP + H+ + Phosphatidylglycerophosphate (14-methyl-hexadecanoyl, anteiso-C17)  (cytoplasm)
   Genes: g.647.peg.146

66. anteisoheptadecanoyl-Phosphatidylglycerophosphate phosphohydrolase, EC 3.1.3.27
   H2O + Phosphatidylglycerophosphate (14-methyl-hexadecanoyl, anteiso-C17) → Phosphatidylglycerol (14-methyl-hexadecanoyl, anteiso-C17) + phosphate  (cytoplasm)

67. anteisoheptadecanoyl-CDPdiacylglycerol-serine O-phosphatidyltransferase, EC 2.7.8.8
   CDP-1,2-dianteisoheptadecanoylglycerol (14-methyl-hexadecanoyl, anteiso-C17) + L-serine → CMP + H+ + Phosphatidylserine (14-methyl-hexadecanoyl, anteiso-C17)  (cytoplasm)

68. anteisoheptadecanoyl-phosphatidylserine decarboxylase, EC 4.1.1.65
   H+ + Phosphatidylserine (14-methyl-hexadecanoyl, anteiso-C17) → CO2 + Phosphatidylethanolamine (14-methyl-hexadecanoyl, anteiso-C17)  (cytoplasm)

69. anteisoheptadecanoyl-phosphatidic acid phosphatase, EC 3.1.3.4
   H2O + 1,2-dianteisoheptadecanoyl-sn-glycerol 3-phosphate (14-methyl-hexadecanoyl, anteiso-C17) → 1,2-Dianteisoheptadecanoyl-sn-glycerol + phosphate  (cytoplasm)

70. anteisoheptadecanoyl-UDP-glucosyltransferase (monoglucosyl)
   1,2-Dianteisoheptadecanoyl-sn-glycerol + UDPglucose ⇌ H+ + Monoglucosyl-1,2 dianteisoheptadecanoylglycerol + UDP  (cytoplasm)

71. anteisoheptadecanoyl-UDP-glucosyltransferase (diglucosyl)
   Monoglucosyl-1,2 dianteisoheptadecanoylglycerol + UDPglucose ⇌ Diglucosyl-1,2 dianteisoheptadecanoylglycerol + H+ + UDP  (cytoplasm)

72. anteisoheptadecanoyl-Diacylglycerol kinase, EC 2.7.1.107
   1,2-Dianteisoheptadecanoyl-sn-glycerol + ATP → ADP + H+ + 1,2-dianteisoheptadecanoyl-sn-glycerol 3-phosphate (14-methyl-hexadecanoyl, anteiso-C17)  (cytoplasm)
   Genes: g.647.peg.742

73. isotetradecanoyl-glycerol-3-phosphate O-acyltransferase, EC 2.3.1.15
   Glycerol 3-phosphate + H+ + fa1coa,Iso-C14:0 CoA Isotetradecanoyl-CoA → 1-isotetradecanoyl-sn-glycerol 3-phosphate (12-methyl-tridecanoyl, iso-C14) + CoA  (cytoplasm)
   Genes: g.647.peg.1735 and g.647.peg.1267

74. isotetradecanoyl-1-acylglycerol-3-phosphate O-acyltransferase, EC 2.3.1.51
   1-isotetradecanoyl-sn-glycerol 3-phosphate (12-methyl-tridecanoyl, iso-C14) + fa1coa,Iso-C14:0 CoA Isotetradecanoyl-CoA → CoA + H+ + 1,2-diisotetradecanoyl-sn-glycerol 3-phosphate (12-methyl-tridecanoyl, iso-C14)  (cytoplasm)
   Genes: g.647.peg.1527

75. isotetradecanoyl-phosphatidate cytidylyltransferase, EC 2.7.7.41
   CTP + H+ + 1,2-diisotetradecanoyl-sn-glycerol 3-phosphate (12-methyl-tridecanoyl, iso-C14) → CDP-1,2-diisotetradecanoylglycerol (12-methyl-tridecanoyl, iso-C14) + Diphosphate  (cytoplasm)
   Genes: g.647.peg.1481

76. isotetradecanoyl-CDPdiacylglycerolsn-glycerol-3-phosphate 3-phosphatidyltransferase, EC 2.7.8.5
   CDP-1,2-diisotetradecanoylglycerol (12-methyl-tridecanoyl, iso-C14) + Glycerol 3-phosphate → CMP + H+ + Phosphatidylglycerophosphate (12-methyltridecanoyl, iso-C14)  (cytoplasm)
   Genes: g.647.peg.146

77. isopentadecanoyl-glycerol-3-phosphate O-acyltransferase, EC 2.3.1.15
   Glycerol 3-phosphate + H+ + fa3coa,Iso-C15:0 CoA Isopentadecanoyl-CoA → 1-isopentadecanoyl-sn-glycerol 3-phosphate (13-methyl-tetradecanoyl, iso-C15) + CoA  (cytoplasm)
   Genes: g.647.peg.1267 and g.647.peg.1735

78. isopentadecanoyl-1-acylglycerol-3-phosphate O-acyltransferase, EC 2.3.1.51
   1-isopentadecanoyl-sn-glycerol 3-phosphate (13-methyl-tetradecanoyl, iso-C15) + fa3coa,Iso-C15:0 CoA Isopentadecanoyl-CoA → CoA + H+ + 1,2-diisopentadecanoyl-sn-glycerol 3-phosphate (13-methyl-tetradecanoyl, iso-C15)  (cytoplasm)
   Genes: g.647.peg.1527

79. isopentadecanoyl-phosphatidate cytidylyltransferase, EC 2.7.7.41
   CTP + H+ + 1,2-diisopentadecanoyl-sn-glycerol 3-phosphate (13-methyl-tetradecanoyl, iso-C15) → CDP-1,2-diisopentadecanoylglycerol (13-methyl-tetradecanoyl, iso-C15) + Diphosphate  (cytoplasm)
   Genes: g.647.peg.1481

80. isopentadecanoyl-CDPdiacylglycerolsn-glycerol-3-phosphate 3-phosphatidyltransferase, EC 2.7.8.5
   CDP-1,2-diisopentadecanoylglycerol (13-methyl-tetradecanoyl, iso-C15) + Glycerol 3-phosphate → CMP + H+ + Phosphatidylglycerophosphate (13-methyltetradecanoyl, iso-C15)  (cytoplasm)
   Genes: g.647.peg.146

81. isohexadecanoyl-glycerol-3-phosphate O-acyltransferase, EC 2.3.1.15
   Glycerol 3-phosphate + H+ + fa6coa,Iso-C16:0 CoA Isohexadecanoyl-CoA → 1-isohexadecanoyl-sn-glycerol 3-phosphate (14-methyl-pentadecanoyl, iso-C16) + CoA  (cytoplasm)
   Genes: g.647.peg.1267 and g.647.peg.1735

82. isohexadecanoyl-1-acylglycerol-3-phosphate O-acyltransferase, EC 2.3.1.51
   1-isohexadecanoyl-sn-glycerol 3-phosphate (14-methyl-pentadecanoyl, iso-C16) + fa6coa,Iso-C16:0 CoA Isohexadecanoyl-CoA → CoA + H+ + 1,2-diisohexadecanoyl-sn-glycerol 3-phosphate (14-methyl-pentadecanoyl, iso-C16)  (cytoplasm)
   Genes: g.647.peg.1527

83. isohexadecanoyl-phosphatidate cytidylyltransferase, EC 2.7.7.41
   CTP + H+ + 1,2-diisohexadecanoyl-sn-glycerol 3-phosphate (14-methyl-pentadecanoyl, iso-C16) → CDP-1,2-diisohexadecanoylglycerol (14-methyl-pentadecanoyl, iso-C16) + Diphosphate  (cytoplasm)
   Genes: g.647.peg.1481

84. isohexadecanoyl-CDPdiacylglycerolsn-glycerol-3-phosphate 3-phosphatidyltransferase, EC 2.7.8.5
   CDP-1,2-diisohexadecanoylglycerol (14-methyl-pentadecanoyl, iso-C16) + Glycerol 3-phosphate → CMP + H+ + Phosphatidylglycerophosphate (14-methylpentadecanoyl, iso-C16)  (cytoplasm)
   Genes: g.647.peg.146

85. isoheptadecanoyl-glycerol-3-phosphate O-acyltransferase, EC 2.3.1.15
   Glycerol 3-phosphate + fa11coa, Iso-C17:0 CoA Isoheptadecanoyl-CoA → 1-isoheptadecanoyl-sn-glycerol 3-phosphate (15-methyl-hexadecanoyl, iso-C17) + CoA  (cytoplasm)
   Genes: g.647.peg.1267 and g.647.peg.1735

86. isoheptadecanoyl-1-acylglycerol-3-phosphate O-acyltransferase, EC 2.3.1.51
   1-isoheptadecanoyl-sn-glycerol 3-phosphate (15-methyl-hexadecanoyl, iso-C17) + fa11coa, Iso-C17:0 CoA Isoheptadecanoyl-CoA → CoA + 1,2-diisoheptadecanoyl-sn-glycerol 3-phosphate (15-methyl-hexadecanoyl, iso-C17)  (cytoplasm)
   Genes: g.647.peg.1527

87. isoheptadecanoyl-phosphatidate cytidylyltransferase, EC 2.7.7.41
   CTP + H+ + 1,2-diisoheptadecanoyl-sn-glycerol 3-phosphate (15-methyl-hexadecanoyl, iso-C17) → CDP-1,2-diisoheptadecanoylglycerol (15-methyl-hexadecanoyl, iso-C17) + Diphosphate  (cytoplasm)
   Genes: g.647.peg.1481

88. isoheptadecanoyl-CDPdiacylglycerolsn-glycerol-3-phosphate 3-phosphatidyltransferase, EC 2.7.8.5
   CDP-1,2-diisoheptadecanoylglycerol (15-methyl-hexadecanoyl, iso-C17) + Glycerol 3-phosphate → CMP + H+ + Phosphatidylglycerophosphate (15-methyl-hexadecanoyl, iso-C17)  (cytoplasm)
   Genes: g.647.peg.146

89. isoheptadecanoyl-Phosphatidylglycerophosphate phosphohydrolase, EC 3.1.3.27
   H2O + Phosphatidylglycerophosphate (15-methyl-hexadecanoyl, iso-C17) → Phosphatidylglycerol (15-methyl-hexadecanoyl, iso-C17) + phosphate  (cytoplasm)

90. isoheptadecanoyl-CDPdiacylglycerol-serine O-phosphatidyltransferase, EC 2.7.8.8
   CDP-1,2-diisoheptadecanoylglycerol (15-methyl-hexadecanoyl, iso-C17) + L-serine → CMP + H+ + Phosphatidylserine (15-methyl-hexadecanoyl, iso-C17)  (cytoplasm)

91. isoheptadecanoyl-phosphatidylserine decarboxylase, EC 4.1.1.65
   H+ + Phosphatidylserine (15-methyl-hexadecanoyl, iso-C17) → CO2 + Phosphatidylethanolamine (15-methyl-hexadecanoyl, iso-C17)  (cytoplasm)

92. isoheptadecanoyl-phosphatidic acid phosphatase, EC 3.1.3.4
   H2O + 1,2-diisoheptadecanoyl-sn-glycerol 3-phosphate (15-methyl-hexadecanoyl, iso-C17) → 1,2-Diisoheptadecanoyl-sn-glycerol + phosphate  (cytoplasm)

93. isoheptadecanoyl-Diacylglycerol kinase, EC 2.7.1.107
   1,2-Diisoheptadecanoyl-sn-glycerol + ATP → ADP + H+ + 1,2-diisoheptadecanoyl-sn-glycerol 3-phosphate (15-methyl-hexadecanoyl, iso-C17)  (cytoplasm)
   Genes: g.647.peg.742

94. glycerol-3-phosphate cytidylyltransferase, EC 2.7.7.39
   CTP + Glycerol 3-phosphate + H+ → CDPglycerol + Diphosphate  (cytoplasm)
   Genes: g.647.peg.1190

95. Glycerol-3-Phosphate Dehydrogenase (NAD), EC 1.1.1.94
   Glycerol 3-phosphate + NAD+ ⇌ Dihydroxyacetone phosphate + H+ + NADH  (cytoplasm)
   Genes: g.647.peg.1575 or g.647.peg.1575

96. glycerol-3-phosphate dehydrogenase (NADP), EC 1.1.1.94
   Glycerol 3-phosphate + NADP+ → Dihydroxyacetone phosphate + H+ + NADPH  (cytoplasm)
   Genes: g.647.peg.1575 or g.647.peg.1575

97. glycerol 3 phosphate oxidase, EC 1.1.3.21
   Glycerol 3-phosphate + O2 → Dihydroxyacetone phosphate + Hydrogen peroxide  (cytoplasm)
   Genes: g.647.peg.596

98. Phosphatidylserine syntase (n-C18:0), EC 2.7.8.8
   CDP-1,2-dioctadecanoylglycerol + L-serine → CMP + H+ + phosphatidylserine (dioctadecanoyl, n-C18:0)  (cytoplasm)

99. Phosphatidylserine decarboxylase (n-C18:0), EC 4.1.1.65
   H+ + phosphatidylserine (dioctadecanoyl, n-C18:0) → CO2 + phosphatidylethanolamine (dioctadecanoyl, n-C18:0)  (cytoplasm)

100. apolipoprotein N acyl transferase, EC 2.3.1.-
   Acetyl-CoA + H2O + 2,3,4,5-Tetrahydrodipicolinate ⇌ N Acetyl L 2 amino 6 oxopimelate + CoA  (cytoplasm)
   Genes: 278197.12.125.peg

101. diacylglycerol kinase (n-C12:0), EC 2.7.1.107
   1,2-Diacyl-sn-glycerol (didodecanoyl, n-C12:0) + ATP → ADP + H+ + 1,2-didodecanoyl-sn-glycerol 3-phosphate  (cytoplasm)
   Genes: g.647.peg.742

102. diacylglycerol kinase (n-C14:0), EC 2.7.1.107
   1,2-Diacyl-sn-glycerol (ditetradecanoyl, n-C14:0) + ATP → ADP + H+ + 1,2-ditetradecanoyl-sn-glycerol 3-phosphate  (cytoplasm)
   Genes: g.647.peg.742

103. diacylglycerol kinase (n-C14:1), EC 2.7.1.107
   1,2-Diacyl-sn-glycerol (ditetradec-7-enoyl, n-C14:1) + ATP → ADP + H+ + 1,2-ditetradec-7-enoyl-sn-glycerol 3-phosphate  (cytoplasm)
   Genes: g.647.peg.742

104. diacylglycerol kinase (n-C16:0), EC 2.7.1.107
   1,2-Diacyl-sn-glycerol (dihexadecanoyl, n-C16:0) + ATP → ADP + H+ + 1,2-dihexadecanoyl-sn-glycerol 3-phosphate  (cytoplasm)
   Genes: g.647.peg.742

105. diacylglycerol kinase (n-C16:1), EC 2.7.1.107
   1,2-Diacyl-sn-glycerol (dihexadec-9-enoyl, n-C16:1) + ATP → ADP + H+ + 1,2-dihexadec-9-enoyl-sn-glycerol 3-phosphate  (cytoplasm)
   Genes: g.647.peg.742

106. diacylglycerol kinase (n-C18:1), EC 2.7.1.107
   1,2-Diacyl-sn-glycerol (dioctadec-11-enoyl, n-C18:1) + ATP → ADP + H+ + 1,2-dioctadec-11-enoyl-sn-glycerol 3-phosphate  (cytoplasm)
   Genes: g.647.peg.742

107. Glycerophosphodiester Phosphodiesterase (Glycerophosphocholine), EC 3.1.4.2, 3.1.4.46
   sn-Glycero-3-phosphocholine + H2O → Choline + Glycerol 3-phosphate + H+  (cytoplasm)
   Genes: g.647.peg.1375 or g.647.peg.1696

108. Choline Kinase, EC 2.7.1.32
   ATP + Choline → ADP + choline phosphate(1-) + H+  (cytoplasm)
   Genes: g.647.peg.1368

109. Glycerophosphodiester phosphodiesterase (Glycerophosphoethanolamine), EC 3.1.4.46
   sn-Glycero-3-phosphoethanolamine + H2O → Ethanolamine + Glycerol 3-phosphate + H+  (cytoplasm)
   Genes: g.647.peg.1375 or g.647.peg.1696

110. Glycerophosphodiester phosphodiesterase (Glycerophosphoglycerol), EC 3.1.4.46
   Glycerophosphoglycerol + H2O → Glycerol 3-phosphate + Glycerol + H+  (cytoplasm)
   Genes: g.647.peg.1696 or g.647.peg.1375

111. anteisopentadecanoyl-Diacylglycerol kinase, EC 2.7.1.107
   1,2-Dianteisopentadecanoyl-sn-glycerol + ATP → ADP + H+ + 1,2-dianteisopentadecanoyl-sn-glycerol 3-phosphate (12-methyl-tetradecanoyl, anteiso-C15)  (cytoplasm)
   Genes: g.647.peg.742

112. isohexadecanoyl-Diacylglycerol kinase, EC 2.7.1.107
   1,2-Diisohexadecanoyl-sn-glycerol + ATP → ADP + H+ + 1,2-diisohexadecanoyl-sn-glycerol 3-phosphate (14-methyl-pentadecanoyl, iso-C16)  (cytoplasm)
   Genes: g.647.peg.742

113. isopentadecanoyl-Diacylglycerol kinase, EC 2.7.1.107
   1,2-Diisopentadecanoyl-sn-glycerol + ATP → ADP + H+ + 1,2-diisopentadecanoyl-sn-glycerol 3-phosphate (13-methyl-tetradecanoyl, iso-C15)  (cytoplasm)
   Genes: g.647.peg.742

114. isotetradecanoyl-Diacylglycerol kinase, EC 2.7.1.107
   1,2-Diisotetradecanoyl-sn-glycerol + ATP → ADP + H+ + 1,2-diisotetradecanoyl-sn-glycerol 3-phosphate (12-methyl-tridecanoyl, iso-C14)  (cytoplasm)
   Genes: g.647.peg.742

115. Phosphoethanolamine Cytidyltransferase, EC 2.7.7.14
   CTP + O-phosphonatoethanaminium(1-) + H+ → CDP-ethanolamine(1-) + Diphosphate  (cytoplasm)
   Genes: g.647.peg.1675

Genes: g.647.peg.476, g.647.peg.1701, g.647.peg.1527, 278197.12.125.peg, g.647.peg.1368, g.647.peg.697, g.647.peg.201, g.647.peg.742, g.647.peg.1481, g.647.peg.1267, g.647.peg.1735, g.647.peg.1190, g.647.peg.1575, g.647.peg.596, g.647.peg.966, g.647.peg.1375, g.647.peg.1696, g.647.peg.1675, g.647.peg.146